Lysine biosynthesis in an organism or community that the file does not name
Subsystem of HOT1A3_Union_gapfill_model_SEED_model (wosnat/HOT1A3-model), a genome-scale metabolic model of an organism or community that the file does not name. It holds 18 reactions and 17 genes.
The model file names no subsystems; reactions are grouped by the subsystem or pathway that their identifiers have in BiGG, VMH, KEGG or MetaCyc, so a group may be only a fragment of its pathway.

reaction | equation | compartment | EC | gene rule | PMID
rxn03012_c0: rxn03012 | L-2-Amino-6-oxopimelate → H2O + H+ + tetrahydrodipicolinate | cytosol_0 | 3.5.99.- | unknown gene | -
rxn03030_c0: Acetyl-CoA:L-2,3,4,5-tetrahydrodipicolinate N2-acetyltransferase | H2O + Acetyl-CoA + tetrahydrodipicolinate → CoA + L-2-Acetamido-6-oxopimelate | cytosol_0 | 2.3.1.89 | ACZ81_RS13760 or ACZ81_RS17210 | -
rxn02928_c0: 2,3,4,5-Tetrahydrodipicolinate:NAD+ oxidoreductase | NAD + tetrahydrodipicolinate ⇌ NADH + H+ + Dihydrodipicolinate | cytosol_0 | 1.3.1.26 | ACZ81_RS07080 | -
rxn02929_c0: 2,3,4,5-Tetrahydrodipicolinate:NADP+ oxidoreductase | NADP + tetrahydrodipicolinate ⇌ NADPH + H+ + Dihydrodipicolinate | cytosol_0 | 1.3.1.26 | ACZ81_RS07080 | -
rxn03031_c0: Succinyl CoA 2 3 4 5 tetrahydropyridine 2 6 dicarboxylate N succinyltransferase | H2O + Succinyl-CoA + tetrahydrodipicolinate → CoA + N-Succinyl-L-2-amino-6-oxopimelate | cytosol_0 | 2.3.1.117 | ACZ81_RS04815 | -
rxn03087_c0: N Succinyl L 2 6 diaminoheptanedioate 2 oxoglutarate amino transferase | 2-Oxoglutarate + N-Succinyl-L-2,6-diaminopimelate ⇌ L-Glutamate + N-Succinyl-L-2-amino-6-oxopimelate | cytosol_0 | 2.6.1.17 | ACZ81_RS01905 | -
rxn39452_c0: 2,3,4,5-tetrahydrodipicolinate:NADP+ 4-oxidoreductase | H2O + NADP + tetrahydrodipicolinate ⇌ NADPH + H+ + (2S,4S)-4-Hydroxy-2,3,4,5-tetrahydrodipicolinate | cytosol_0 | - | ACZ81_RS07080 | -
rxn40037_c0: L-aspartate-4-semialdehyde hydro-lyase [adding pyruvate and cyclizing; (2S,4S)-4-hydroxy-2,3,4,5-tetrahydrodipicolinate-forming] | Pyruvate + L-Aspartate4-semialdehyde ⇌ H2O + H+ + (2S,4S)-4-Hydroxy-2,3,4,5-tetrahydrodipicolinate | cytosol_0 | 4.3.3.7 | ACZ81_RS10760 or ACZ81_RS00905 | -
rxn39451_c0: 2,3,4,5-tetrahydrodipicolinate:NAD+ 4-oxidoreductase | H2O + NAD + tetrahydrodipicolinate ⇌ NADH + H+ + (2S,4S)-4-Hydroxy-2,3,4,5-tetrahydrodipicolinate | cytosol_0 | 1.17.1.8 | ACZ81_RS07080 | -
rxn00510_c0: N6 L 1 3 Dicarboxypropyl L lysine NAD plus oxidoreductase L lysine forming | H2O + NAD + Saccharopine ⇌ NADH + 2-Oxoglutarate + L-Lysine + H+ | cytosol_0 | 1.5.1.7 | ACZ81_RS15195 | -
rxn01423_c0: L-2-Aminoadipate:2-oxoglutarate aminotransferase | 2-Oxoglutarate + L-2-Aminoadipate → L-Glutamate + 2-Oxoadipate | cytosol_0 | 2.6.1.39 | unknown gene | -
rxn01973_c0: N-Succinyl-LL-2,6-diaminoheptanedioate amidohydrolase | H2O + N-Succinyl-L-2,6-diaminopimelate ⇌ Succinate + LL-2,6-Diaminopimelate | cytosol_0 | 3.5.1.18 | ACZ81_RS07465 or ACZ81_RS13310 or ACZ81_RS15350 | -
rxn01974_c0: LL-2,6-Diaminoheptanedioate 2-epimerase | LL-2,6-Diaminopimelate ⇌ meso-2,6-Diaminopimelate | cytosol_0 | 5.1.1.7 | ACZ81_RS00840 | -
rxn02011_c0: UDP N acetylmuramoyl L alanyl D glutamate L meso 2 6 diaminoheptanedioate gamma ligase ADP forming | ATP + meso-2,6-Diaminopimelate + UDP-N-acetylmuramoyl-L-alanyl-D-glutamate → ADP + Phosphate + H+ + UDP-N-acetylmuramoyl-L-alanyl-D-gamma-glutamyl-meso-2-6-diaminopimelate | cytosol_0 | 6.3.2.13 | ACZ81_RS14790 | -
rxn03164_c0: UDP N acetylmuramoyl L alanyl D glutamyl meso 2 6 diaminoheptanedioate D alanyl D alanine ligaseADP forming | ATP + Ala-Ala + UDP-N-acetylmuramoyl-L-alanyl-D-gamma-glutamyl-meso-2-6-diaminopimelate → ADP + Phosphate + H+ + UDP-N-acetylmuramoyl-L-alanyl-D-glutamyl-6-carboxy-L-lysyl-D-alanyl- D-alanine | cytosol_0 | 6.3.2.10, 6.3.2.15 | ACZ81_RS14785 | -
rxn39472_c0: UDP N acetylmuramoyl L alanyl D glutamyl meso 2 6 diaminoheptanedioate D alanyl D alanine ligaseADP forming | ATP + Ala-Ala + UDP-N-acetylmuramoyl-L-alanyl-D-gamma-glutamyl-meso-2-6-diaminopimelate ⇌ ADP + Phosphate + H+ + UDP-N-acetylmuramoyl-L-Ala-D-gamma-Glu-6-carboxy-L-Lys-(D-Ala)2 | cytosol_0 | - | ACZ81_RS14785 | -
rxn00313_c0: meso 2 6 diaminoheptanedioate carboxy lyase L lysine forming | H+ + meso-2,6-Diaminopimelate → CO2 + L-Lysine | cytosol_0 | 4.1.1.20 | ACZ81_RS00845 | -
rxn16617_c0: LysW:L-2-aminoadipate ligase (ADP-forming) | ATP + L-2-Aminoadipate + C-terminal L-glutamo group(2-) ⇌ ADP + Phosphate + H+ + C-terminal-L-glutamyl-gamma-L-alpha-aminoadipate(3-) | cytosol_0 | 6.3.2.-, 6.3.2.43 | ACZ81_RS16825 or ACZ81_RS00650 | -